Generated by homology with MetaCyc database (JunGeng/Microbiota-D3): heme b biosynthesis II (anaerobic)
Organism: Veillonella parvula DSM 2008
3 reactions and 3 genes.

- 4 H+ + uroporphyrinogen-III => 4 CO2 + coproporphyrinogen III in the system. uroporphyrinogen-III decarboxylase;uroporphyrinogen decarboxylase;uroporphyrinogen III decarboxylase (EC 4.1.1.37), encoded by hemE [WP_042466668.1].
- coproporphyrinogen III + 2 S-Adenosyl-L-methionine => 2 CO2 + 2 5'-deoxyadenosine + 2 L-methionine + protoporphyrinogen IX in the system. coproporphyrinogen dehydrogenase;coproporphyrinogen III dehydrogenase (EC 1.3.98.3), encoded by hemW [WP_008600870.1].
- ferroheme b + 2 H+ <=> Fe2+ + protoporphyrin IX in the system. protoporphyrin ferrochelatase;deferrochelatase (EC 4.99.1.1), encoded by CKV63_RS06530 [WP_008601474.1].